One subsystem of KBase model GCF_000269985.1, a genome-scale metabolic model of Kitasatospora setae KM-6054: 9 reactions and 15 genes.
The model file names no subsystems; reactions are grouped by the subsystem or pathway that their identifiers have in BiGG, VMH, KEGG or MetaCyc, so a group may be only a fragment of its pathway.

reaction | equation | compartment | EC | gene rule | PMID
ATP:D-tagatose-6-phosphate 1-phosphotransferase | ATP + D-Tagatose 6-phosphate ⇌ ADP + H+ + D-Tagatose 1,6-biphosphate | cytosol | 2.7.1.11, 2.7.1.144, 2.7.1.56 | KSE_RS04095 and KSE_RS25470 | -
D-tagatose 1,6-bisphosphate D-glyceraldehyde-3-phosphate-lyase (glycerone-phosphate-forming) | D-Tagatose 1,6-biphosphate ⇌ Glycerone-phosphate + Glyceraldehyde3-phosphate | cytosol | 4.1.2.40 | KSE_RS21685 | -
UDPglucose 4-epimerase | UDP-glucose ⇌ UDP-galactose | cytosol | 5.1.3.2 | KSE_RS16310 and KSE_RS00505 and KSE_RS37430 and KSE_RS07950 and KSE_RS22965 and KSE_RS22835 and KSE_RS21990 and KSE_RS15980 | -
UTP:alpha-D-galactose-1-phosphate uridylyltransferase | UTP + D-Galactose 1-phosphate ⇌ PPi + UDP-galactose | cytosol | 2.7.7.10 | KSE_RS30115 | -
a-galactosidase (stachyose) | H2O + Stachyose → Galactose + Melitose | cytosol | 3.2.1.22 | KSE_RS33155 and KSE_RS02970 | -
melibiose galactohydrolase | H2O + Melibiose ⇌ D-Glucose + Galactose | cytosol | 3.2.1.22 | KSE_RS33155 and KSE_RS02970 | -
ATP:D-galactose 1-phosphotransferase | ATP + Galactose ⇌ ADP + H+ + D-Galactose 1-phosphate | cytosol | 2.7.1.6 | KSE_RS30120 | -
Raffinose galactohydrolase | H2O + Melitose → Sucrose + Galactose | cytosol | 3.2.1.22 | KSE_RS33155 and KSE_RS02970 | -
rxn03838 | H2O + Manninotriose → Galactose + Melibiose | cytosol | 3.2.1.22 | KSE_RS33155 and KSE_RS02970 | -

Genes: KSE_RS04095, KSE_RS25470, KSE_RS16310, KSE_RS00505, KSE_RS37430, KSE_RS07950, KSE_RS22965, KSE_RS22835, KSE_RS21990, KSE_RS15980, KSE_RS21685, KSE_RS33155, KSE_RS02970, KSE_RS30115, KSE_RS30120

Subsystem: Galactose metabolism